One subsystem of Aliivibrio_sp_A24_bc68_testmultiplegenomes (TheMEMOLab/SalmonMicrobialGenomeAtlas_SMGA), a genome-scale metabolic model of an organism or community that the file does not name: 152 reactions and 31 genes (part 1 of 2).

1. diacylglycerol kinase (n-C12:0)
   1,2-Diacyl-sn-glycerol (didodecanoyl, n-C12:0) + ATP => ADP + H+ + 1,2-didodecanoyl-sn-glycerol 3-phosphate  (cytosol)
   Genes: Aliivibrio_sp._A24_bc68__testmultiplegenomes.RAST.CDS.2451

2. CDP-diacylglycerol synthetase (n-C12:0), EC 2.7.7.41
   CTP + H+ + 1,2-didodecanoyl-sn-glycerol 3-phosphate => CDP-1,2-didodecanoylglycerol + Diphosphate  (cytosol)
   Genes: Aliivibrio_sp._A24_bc68__testmultiplegenomes.RAST.CDS.652

3. Phosphatidylglycerol synthase (n-C12:0), EC 2.7.8.5
   CDP-1,2-didodecanoylglycerol + Glycerol 3-phosphate => CMP + H+ + Phosphatidylglycerophosphate (didodecanoyl, n-C12:0)  (cytosol)
   Genes: Aliivibrio_sp._A24_bc68__testmultiplegenomes.RAST.CDS.995

4. phosphatidylglycerol phosphate phosphatase (n-C14:0), EC 3.1.3.27
   H2O + Phosphatidylglycerophosphate (didodecanoyl, n-C12:0) => Phosphatidylglycerol (didodecanoyl, n-C12:0) + phosphate  (cytosol)
   Genes: Aliivibrio_sp._A24_bc68__testmultiplegenomes.RAST.CDS.2137 or Aliivibrio_sp._A24_bc68__testmultiplegenomes.RAST.CDS.1128

5. Phosphatidylserine syntase (n-C12:0), EC 2.7.8.8
   CDP-1,2-didodecanoylglycerol + L-serine => CMP + H+ + phosphatidylserine (didodecanoyl, n-C12:0)  (cytosol)
   Genes: Aliivibrio_sp._A24_bc68__testmultiplegenomes.RAST.CDS.198

6. Phosphatidylserine decarboxylase (n-C12:0), EC 4.1.1.65
   H+ + phosphatidylserine (didodecanoyl, n-C12:0) => CO2 + phosphatidylethanolamine (didodecanoyl, n-C12:0)  (cytosol)
   Genes: Aliivibrio_sp._A24_bc68__testmultiplegenomes.RAST.CDS.4151 or Aliivibrio_sp._A24_bc68__testmultiplegenomes.RAST.CDS.286 or Aliivibrio_sp._A24_bc68__testmultiplegenomes.RAST.CDS.4157

7. diacylglycerol kinase (n-C14:0)
   1,2-Diacyl-sn-glycerol (ditetradecanoyl, n-C14:0) + ATP => ADP + H+ + 1,2-ditetradecanoyl-sn-glycerol 3-phosphate  (cytosol)
   Genes: Aliivibrio_sp._A24_bc68__testmultiplegenomes.RAST.CDS.2451

8. CDP-diacylglycerol synthetase (n-C14:0), EC 2.7.7.41
   CTP + H+ + 1,2-ditetradecanoyl-sn-glycerol 3-phosphate => CDP-1,2-ditetradecanoylglycerol + Diphosphate  (cytosol)
   Genes: Aliivibrio_sp._A24_bc68__testmultiplegenomes.RAST.CDS.652

9. Phosphatidylglycerol synthase (n-C14:0)
   CDP-1,2-ditetradecanoylglycerol + Glycerol 3-phosphate => CMP + H+ + Phosphatidylglycerophosphate (ditetradecanoyl, n-C14:0)  (cytosol)
   Genes: Aliivibrio_sp._A24_bc68__testmultiplegenomes.RAST.CDS.995

10. phosphatidylglycerol phosphate phosphatase (n-C14:0)
   H2O + Phosphatidylglycerophosphate (ditetradecanoyl, n-C14:0) => Phosphatidylglycerol (ditetradecanoyl, n-C14:0) + phosphate  (cytosol)
   Genes: Aliivibrio_sp._A24_bc68__testmultiplegenomes.RAST.CDS.2137 or Aliivibrio_sp._A24_bc68__testmultiplegenomes.RAST.CDS.1128

11. Phosphatidylserine syntase (n-C14:0)
   CDP-1,2-ditetradecanoylglycerol + L-serine => CMP + H+ + phosphatidylserine (ditetradecanoyl, n-C14:0)  (cytosol)
   Genes: Aliivibrio_sp._A24_bc68__testmultiplegenomes.RAST.CDS.198

12. Phosphatidylserine decarboxylase (n-C14:0)
   H+ + phosphatidylserine (ditetradecanoyl, n-C14:0) => CO2 + phosphatidylethanolamine (ditetradecanoyl, n-C14:0)  (cytosol)
   Genes: Aliivibrio_sp._A24_bc68__testmultiplegenomes.RAST.CDS.4157 or Aliivibrio_sp._A24_bc68__testmultiplegenomes.RAST.CDS.286 or Aliivibrio_sp._A24_bc68__testmultiplegenomes.RAST.CDS.4151

13. diacylglycerol kinase (n-C14:1)
   1,2-Diacyl-sn-glycerol (ditetradec-7-enoyl, n-C14:1) + ATP => ADP + H+ + 1,2-ditetradec-7-enoyl-sn-glycerol 3-phosphate  (cytosol)
   Genes: Aliivibrio_sp._A24_bc68__testmultiplegenomes.RAST.CDS.2451

14. CDP-diacylglycerol synthetase (n-C14:1), EC 2.7.7.41
   CTP + H+ + 1,2-ditetradec-7-enoyl-sn-glycerol 3-phosphate => CDP-1,2-ditetradec-7-enoylglycerol + Diphosphate  (cytosol)
   Genes: Aliivibrio_sp._A24_bc68__testmultiplegenomes.RAST.CDS.652

15. Phosphatidylglycerol synthase (n-C14:1)
   CDP-1,2-ditetradec-7-enoylglycerol + Glycerol 3-phosphate => CMP + H+ + Phosphatidylglycerophosphate (ditetradec-7-enoyl, n-C14:1)  (cytosol)
   Genes: Aliivibrio_sp._A24_bc68__testmultiplegenomes.RAST.CDS.995

16. phosphatidylglycerol phosphate phosphatase (n-C14:1)
   H2O + Phosphatidylglycerophosphate (ditetradec-7-enoyl, n-C14:1) => Phosphatidylglycerol (ditetradec-7-enoyl, n-C14:1) + phosphate  (cytosol)
   Genes: Aliivibrio_sp._A24_bc68__testmultiplegenomes.RAST.CDS.2137 or Aliivibrio_sp._A24_bc68__testmultiplegenomes.RAST.CDS.1128

17. Phosphatidylserine syntase (n-C14:1)
   CDP-1,2-ditetradec-7-enoylglycerol + L-serine => CMP + H+ + phosphatidylserine (ditetradec-7-enoyl, n-C14:1)  (cytosol)
   Genes: Aliivibrio_sp._A24_bc68__testmultiplegenomes.RAST.CDS.198

18. Phosphatidylserine decarboxylase (n-C14:1)
   H+ + phosphatidylserine (ditetradec-7-enoyl, n-C14:1) => CO2 + phosphatidylethanolamine (ditetradec-7-enoyl, n-C14:1)  (cytosol)
   Genes: Aliivibrio_sp._A24_bc68__testmultiplegenomes.RAST.CDS.286 or Aliivibrio_sp._A24_bc68__testmultiplegenomes.RAST.CDS.4157 or Aliivibrio_sp._A24_bc68__testmultiplegenomes.RAST.CDS.4151

19. diacylglycerol kinase (n-C16:0), EC 2.7.1.107
   1,2-Diacyl-sn-glycerol (dihexadecanoyl, n-C16:0) + ATP => ADP + H+ + 1,2-dihexadecanoyl-sn-glycerol 3-phosphate  (cytosol)
   Genes: Aliivibrio_sp._A24_bc68__testmultiplegenomes.RAST.CDS.2451

20. CDP-diacylglycerol synthetase (n-C16:0), EC 2.7.7.41
   CTP + H+ + 1,2-dihexadecanoyl-sn-glycerol 3-phosphate => CDP-1,2-dihexadecanoylglycerol + Diphosphate  (cytosol)
   Genes: Aliivibrio_sp._A24_bc68__testmultiplegenomes.RAST.CDS.652

21. Phosphatidylglycerol synthase (n-C16:0), EC 2.7.8.5
   CDP-1,2-dihexadecanoylglycerol + Glycerol 3-phosphate => CMP + H+ + Phosphatidylglycerophosphate (dihexadecanoyl, n-C16:0)  (cytosol)
   Genes: Aliivibrio_sp._A24_bc68__testmultiplegenomes.RAST.CDS.995

22. phosphatidylglycerol phosphate phosphatase (n-C16:0), EC 3.1.3.27
   H2O + Phosphatidylglycerophosphate (dihexadecanoyl, n-C16:0) => Phosphatidylglycerol (dihexadecanoyl, n-C16:0) + phosphate  (cytosol)
   Genes: Aliivibrio_sp._A24_bc68__testmultiplegenomes.RAST.CDS.2137 or Aliivibrio_sp._A24_bc68__testmultiplegenomes.RAST.CDS.1128

23. Phosphatidylserine syntase (n-C16:0), EC 2.7.8.8
   CDP-1,2-dihexadecanoylglycerol + L-serine => CMP + H+ + phosphatidylserine (dihexadecanoyl, n-C16:0)  (cytosol)
   Genes: Aliivibrio_sp._A24_bc68__testmultiplegenomes.RAST.CDS.198

24. Phosphatidylserine decarboxylase (n-C16:0), EC 4.1.1.65
   H+ + phosphatidylserine (dihexadecanoyl, n-C16:0) => CO2 + phosphatidylethanolamine (dihexadecanoyl, n-C16:0)  (cytosol)
   Genes: Aliivibrio_sp._A24_bc68__testmultiplegenomes.RAST.CDS.4157 or Aliivibrio_sp._A24_bc68__testmultiplegenomes.RAST.CDS.286 or Aliivibrio_sp._A24_bc68__testmultiplegenomes.RAST.CDS.4151

25. diacylglycerol kinase (n-C16:1)
   1,2-Diacyl-sn-glycerol (dihexadec-9-enoyl, n-C16:1) + ATP => ADP + H+ + 1,2-dihexadec-9-enoyl-sn-glycerol 3-phosphate  (cytosol)
   Genes: Aliivibrio_sp._A24_bc68__testmultiplegenomes.RAST.CDS.2451

26. CDP-diacylglycerol synthetase (n-C16:1), EC 2.7.7.41
   CTP + H+ + 1,2-dihexadec-9-enoyl-sn-glycerol 3-phosphate => CDP-1,2-dihexadec-9-enoylglycerol + Diphosphate  (cytosol)
   Genes: Aliivibrio_sp._A24_bc68__testmultiplegenomes.RAST.CDS.652

27. Phosphatidylglycerol synthase (n-C16:1), EC 2.7.8.5
   CDP-1,2-dihexadec-9-enoylglycerol + Glycerol 3-phosphate => CMP + H+ + Phosphatidylglycerophosphate (dihexadec-9-enoyl, n-C16:1)  (cytosol)
   Genes: Aliivibrio_sp._A24_bc68__testmultiplegenomes.RAST.CDS.995

28. phosphatidylglycerol phosphate phosphatase (n-C16:1), EC 3.1.3.27
   H2O + Phosphatidylglycerophosphate (dihexadec-9-enoyl, n-C16:1) => Phosphatidylglycerol (dihexadec-9-enoyl, n-C16:1) + phosphate  (cytosol)
   Genes: Aliivibrio_sp._A24_bc68__testmultiplegenomes.RAST.CDS.2137 or Aliivibrio_sp._A24_bc68__testmultiplegenomes.RAST.CDS.1128

29. Phosphatidylserine syntase (n-C16:1), EC 2.7.8.8
   CDP-1,2-dihexadec-9-enoylglycerol + L-serine => CMP + H+ + phosphatidylserine (dihexadec-9-enoyl, n-C16:1)  (cytosol)
   Genes: Aliivibrio_sp._A24_bc68__testmultiplegenomes.RAST.CDS.198

30. Phosphatidylserine decarboxylase (n-C16:1), EC 4.1.1.65
   H+ + phosphatidylserine (dihexadec-9-enoyl, n-C16:1) => CO2 + phosphatidylethanolamine (dihexadec-9enoyl, n-C16:1)  (cytosol)
   Genes: Aliivibrio_sp._A24_bc68__testmultiplegenomes.RAST.CDS.4151 or Aliivibrio_sp._A24_bc68__testmultiplegenomes.RAST.CDS.286 or Aliivibrio_sp._A24_bc68__testmultiplegenomes.RAST.CDS.4157

31. diacylglycerol kinase (n-C18:0)
   1,2-Diacyl-sn-glycerol (dioctadecanoyl, n-C18:0) + ATP => ADP + H+ + 1,2-dioctadecanoyl-sn-glycerol 3-phosphate  (cytosol)
   Genes: Aliivibrio_sp._A24_bc68__testmultiplegenomes.RAST.CDS.2451

32. CDP-diacylglycerol synthetase (n-C18:0), EC 2.7.7.41
   CTP + H+ + 1,2-dioctadecanoyl-sn-glycerol 3-phosphate => CDP-1,2-dioctadecanoylglycerol + Diphosphate  (cytosol)
   Genes: Aliivibrio_sp._A24_bc68__testmultiplegenomes.RAST.CDS.652

33. Phosphatidylglycerol synthase (n-C18:0), EC 2.7.8.5
   CDP-1,2-dioctadecanoylglycerol + Glycerol 3-phosphate => CMP + H+ + Phosphatidylglycerophosphate (dioctadecanoyl, n-C18:0)  (cytosol)
   Genes: Aliivibrio_sp._A24_bc68__testmultiplegenomes.RAST.CDS.995

34. phosphatidylglycerol phosphate phosphatase (n-C18:0), EC 3.1.3.27
   H2O + Phosphatidylglycerophosphate (dioctadecanoyl, n-C18:0) => Phosphatidylglycerol (dioctadecanoyl, n-C18:0) + phosphate  (cytosol)
   Genes: Aliivibrio_sp._A24_bc68__testmultiplegenomes.RAST.CDS.2137 or Aliivibrio_sp._A24_bc68__testmultiplegenomes.RAST.CDS.1128

35. stearoyl-cardiolipin synthase
   2 Phosphatidylglycerol (dioctadecanoyl, n-C18:0) <=> cardiolipin (tetraoctadecanoyl, n-C18:0) + Glycerol  (cytosol)

36. Glycerol Kinase, EC 2.7.1.30
   ATP + Glycerol => ADP + Glycerol 3-phosphate + H+  (cytosol)
   Genes: Aliivibrio_sp._A24_bc68__testmultiplegenomes.RAST.CDS.4162

37. glycerol-3-phosphate acyltransferase (C12:0), EC 2.3.1.15
   Dodecanoyl-ACP (n-C12:0ACP) + Glycerol 3-phosphate => 1-acyl-sn-glycerol 3-phosphate(2-) + acyl carrier protein  (cytosol)
   Genes: Aliivibrio_sp._A24_bc68__testmultiplegenomes.RAST.CDS.184 or (Aliivibrio_sp._A24_bc68__testmultiplegenomes.RAST.CDS.903 or Aliivibrio_sp._A24_bc68__testmultiplegenomes.RAST.CDS.874 or Aliivibrio_sp._A24_bc68__testmultiplegenomes.RAST.CDS.1994 or Aliivibrio_sp._A24_bc68__testmultiplegenomes.RAST.CDS.1995)

38. Lysophospholipase L1 (2-acylglycerophosphotidate, n-C12:0)
   1-acyl-sn-glycerol 3-phosphate(2-) + H2O => laurate + Glycerol 3-phosphate + H+  (cytosol)
   Genes: (Aliivibrio_sp._A24_bc68__testmultiplegenomes.RAST.CDS.3848 or Aliivibrio_sp._A24_bc68__testmultiplegenomes.RAST.CDS.3902) or (Aliivibrio_sp._A24_bc68__testmultiplegenomes.RAST.CDS.146 or Aliivibrio_sp._A24_bc68__testmultiplegenomes.RAST.CDS.1754)

39. glycerol-3-phosphate acyltransferase (C14:0), EC 2.3.1.15
   Glycerol 3-phosphate + Myristoyl-ACP (n-C14:0ACP) => 1-tetradecanoyl-sn-glycerol 3-phosphate + acyl carrier protein  (cytosol)
   Genes: Aliivibrio_sp._A24_bc68__testmultiplegenomes.RAST.CDS.184

40. 1-tetradecanoyl-sn-glycerol 3-phosphate O-acyltransferase (n-C14:0), EC 2.3.1.51
   1-tetradecanoyl-sn-glycerol 3-phosphate + Myristoyl-ACP (n-C14:0ACP) => acyl carrier protein + 1,2-ditetradecanoyl-sn-glycerol 3-phosphate  (cytosol)
   Genes: Aliivibrio_sp._A24_bc68__testmultiplegenomes.RAST.CDS.2468 or Aliivibrio_sp._A24_bc68__testmultiplegenomes.RAST.CDS.2467

41. hexadecanoyl-ACP[acyl-carrier-protein] transferase
   CoA + Palmitoyl-ACP (n-C16:0ACP) <=> acyl carrier protein + Palmitoyl-CoA (n-C16:0CoA)  (cytosol)
   Genes: Aliivibrio_sp._A24_bc68__testmultiplegenomes.RAST.CDS.872

42. stearyl-ACP[acyl-carrier-protein] transferase
   CoA + Octadecanoyl-ACP (n-C18:0ACP) <=> acyl carrier protein + Stearoyl-CoA (n-C18:0CoA)  (cytosol)
   Genes: Aliivibrio_sp._A24_bc68__testmultiplegenomes.RAST.CDS.872

43. tetradecanoyl-ACP[acyl-carrier-protein] transferase
   CoA + Myristoyl-ACP (n-C14:0ACP) <=> acyl carrier protein + Tetradecanoyl-CoA (n-C14:0CoA)  (cytosol)
   Genes: Aliivibrio_sp._A24_bc68__testmultiplegenomes.RAST.CDS.872

44. Lysophospholipase L1 (2-acylglycerophosphotidate, n-C14:0)
   1-tetradecanoyl-sn-glycerol 3-phosphate + H2O => Glycerol 3-phosphate + H+ + tetradecanoate (n-C14:0)  (cytosol)
   Genes: (Aliivibrio_sp._A24_bc68__testmultiplegenomes.RAST.CDS.3848 or Aliivibrio_sp._A24_bc68__testmultiplegenomes.RAST.CDS.3902) or (Aliivibrio_sp._A24_bc68__testmultiplegenomes.RAST.CDS.1754 or Aliivibrio_sp._A24_bc68__testmultiplegenomes.RAST.CDS.146)

45. glycerol-3-phosphate acyltransferase (C14:1), EC 2.3.1.15
   Glycerol 3-phosphate + cis-tetradec-7-enoyl-[acyl-carrier protein] (n-C14:1) => 1-tetradec-7-enoyl-sn-glycerol 3-phosphate + acyl carrier protein  (cytosol)
   Genes: Aliivibrio_sp._A24_bc68__testmultiplegenomes.RAST.CDS.184 or (Aliivibrio_sp._A24_bc68__testmultiplegenomes.RAST.CDS.1994 or Aliivibrio_sp._A24_bc68__testmultiplegenomes.RAST.CDS.874 or Aliivibrio_sp._A24_bc68__testmultiplegenomes.RAST.CDS.903 or Aliivibrio_sp._A24_bc68__testmultiplegenomes.RAST.CDS.1995)

46. Lysophospholipase L1 (2-acylglycerophosphotidate, n-C14:1)
   1-tetradec-7-enoyl-sn-glycerol 3-phosphate + H2O => Glycerol 3-phosphate + H+ + tetradecenoate (n-C14:1)  (cytosol)
   Genes: (Aliivibrio_sp._A24_bc68__testmultiplegenomes.RAST.CDS.3902 or Aliivibrio_sp._A24_bc68__testmultiplegenomes.RAST.CDS.3848) or (Aliivibrio_sp._A24_bc68__testmultiplegenomes.RAST.CDS.1754 or Aliivibrio_sp._A24_bc68__testmultiplegenomes.RAST.CDS.146)

47. glycerol-3-phosphate acyltransferase (C16:0), EC 2.3.1.15
   Glycerol 3-phosphate + Palmitoyl-ACP (n-C16:0ACP) => 1-hexadecanoyl-sn-glycerol 3-phosphate + acyl carrier protein  (cytosol)
   Genes: Aliivibrio_sp._A24_bc68__testmultiplegenomes.RAST.CDS.184 or (Aliivibrio_sp._A24_bc68__testmultiplegenomes.RAST.CDS.1994 or Aliivibrio_sp._A24_bc68__testmultiplegenomes.RAST.CDS.903 or Aliivibrio_sp._A24_bc68__testmultiplegenomes.RAST.CDS.874 or Aliivibrio_sp._A24_bc68__testmultiplegenomes.RAST.CDS.1995)

48. Lysophospholipase L1 (2-acylglycerophosphotidate, n-C16:0)
   1-hexadecanoyl-sn-glycerol 3-phosphate + H2O => Glycerol 3-phosphate + H+ + Hexadecanoate (n-C16:0)  (cytosol)
   Genes: (Aliivibrio_sp._A24_bc68__testmultiplegenomes.RAST.CDS.3848 or Aliivibrio_sp._A24_bc68__testmultiplegenomes.RAST.CDS.3902) or (Aliivibrio_sp._A24_bc68__testmultiplegenomes.RAST.CDS.146 or Aliivibrio_sp._A24_bc68__testmultiplegenomes.RAST.CDS.1754)

49. glycerol-3-phosphate acyltransferase (C16:1), EC 2.3.1.15
   Glycerol 3-phosphate + cis-hexadec-9-enoyl-[acyl-carrier protein] (n-C16:1) => 1-hexadec-9-enoyl-sn-glycerol 3-phosphate + acyl carrier protein  (cytosol)
   Genes: Aliivibrio_sp._A24_bc68__testmultiplegenomes.RAST.CDS.184

50. Lysophospholipase L1 (2-acylglycerophosphotidate, n-C16:1)
   1-hexadec-9-enoyl-sn-glycerol 3-phosphate + H2O => Glycerol 3-phosphate + H+ + Hexadecenoate (n-C16:1)  (cytosol)
   Genes: (Aliivibrio_sp._A24_bc68__testmultiplegenomes.RAST.CDS.3848 or Aliivibrio_sp._A24_bc68__testmultiplegenomes.RAST.CDS.3902) or (Aliivibrio_sp._A24_bc68__testmultiplegenomes.RAST.CDS.1754 or Aliivibrio_sp._A24_bc68__testmultiplegenomes.RAST.CDS.146)

51. glycerol-3-phosphate acyltransferase (C18:0), EC 2.3.1.15
   Glycerol 3-phosphate + Octadecanoyl-ACP (n-C18:0ACP) => 1-octadecanoyl-sn-glycerol 3-phosphate + acyl carrier protein  (cytosol)
   Genes: Aliivibrio_sp._A24_bc68__testmultiplegenomes.RAST.CDS.184

52. 1-octadecanoyl-sn-glycerol 3-phosphate O-acyltransferase (n-C18:0), EC 2.3.1.51
   1-octadecanoyl-sn-glycerol 3-phosphate + Octadecanoyl-ACP (n-C18:0ACP) => acyl carrier protein + 1,2-dioctadecanoyl-sn-glycerol 3-phosphate  (cytosol)

53. Phospholipase A1 (phosphatidate, n-C18:0)
   H2O + 1,2-dioctadecanoyl-sn-glycerol 3-phosphate => 2-octadecanoyl-sn-glycerol 3-phosphate + octadecanoate (n-C18:0)  (cytosol)
   Genes: Aliivibrio_sp._A24_bc68__testmultiplegenomes.RAST.CDS.1116

54. Lysophospholipase L2 (2-acylglycerophosphotidate, n-C18:0), EC 3.1.1.5
   2-octadecanoyl-sn-glycerol 3-phosphate + H2O => Glycerol 3-phosphate + 2 H+ + octadecanoate (n-C18:0)  (cytosol)
   Genes: (Aliivibrio_sp._A24_bc68__testmultiplegenomes.RAST.CDS.3902 or Aliivibrio_sp._A24_bc68__testmultiplegenomes.RAST.CDS.3848) or (Aliivibrio_sp._A24_bc68__testmultiplegenomes.RAST.CDS.1754 or Aliivibrio_sp._A24_bc68__testmultiplegenomes.RAST.CDS.146)

55. glycerol-3-phosphate acyltransferase (C18:1), EC 2.3.1.15
   Glycerol 3-phosphate + cis-octadec-11-enoyl-[acyl-carrier protein] (n-C18:1) => 1-octadec-11-enoyl-sn-glycerol 3-phosphate + acyl carrier protein  (cytosol)
   Genes: Aliivibrio_sp._A24_bc68__testmultiplegenomes.RAST.CDS.184

56. 1-octadec-7-enoyl-sn-glycerol 3-phosphate O-acyltransferase (n-C18:1), EC 2.3.1.51
   1-octadec-11-enoyl-sn-glycerol 3-phosphate + cis-octadec-11-enoyl-[acyl-carrier protein] (n-C18:1) => acyl carrier protein + 1,2-dioctadec-11-enoyl-sn-glycerol 3-phosphate  (cytosol)
   Genes: Aliivibrio_sp._A24_bc68__testmultiplegenomes.RAST.CDS.2468 or Aliivibrio_sp._A24_bc68__testmultiplegenomes.RAST.CDS.2467

57. CDP-diacylglycerol synthetase (n-C18:1), EC 2.7.7.41
   CTP + H+ + 1,2-dioctadec-11-enoyl-sn-glycerol 3-phosphate => CDP-1,2-dioctadec-11-enoylglycerol + Diphosphate  (cytosol)
   Genes: Aliivibrio_sp._A24_bc68__testmultiplegenomes.RAST.CDS.652

58. Phosphatidylglycerol synthase (n-C18:1), EC 2.7.8.5
   CDP-1,2-dioctadec-11-enoylglycerol + Glycerol 3-phosphate => CMP + H+ + Phosphatidylglycerophosphate (dioctadec-11-enoyl, n-C18:1)  (cytosol)
   Genes: Aliivibrio_sp._A24_bc68__testmultiplegenomes.RAST.CDS.995

59. phosphatidylglycerol phosphate phosphatase (n-C18:1), EC 3.1.3.27
   H2O + Phosphatidylglycerophosphate (dioctadec-11-enoyl, n-C18:1) => Phosphatidylglycerol (dioctadec-11-enoyl, n-C18:1) + phosphate  (cytosol)
   Genes: Aliivibrio_sp._A24_bc68__testmultiplegenomes.RAST.CDS.2137 or Aliivibrio_sp._A24_bc68__testmultiplegenomes.RAST.CDS.1128

60. Phosphatidylserine syntase (n-C18:1), EC 2.7.8.8
   CDP-1,2-dioctadec-11-enoylglycerol + L-serine => CMP + H+ + phosphatidylserine (dioctadec-11-enoyl, n-C18:1)  (cytosol)
   Genes: Aliivibrio_sp._A24_bc68__testmultiplegenomes.RAST.CDS.198

61. Phosphatidylserine decarboxylase (n-C18:1), EC 4.1.1.65
   H+ + phosphatidylserine (dioctadec-11-enoyl, n-C18:1) => CO2 + phosphatidylethanolamine (dioctadec-11-enoyl, n-C18:1)  (cytosol)
   Genes: Aliivibrio_sp._A24_bc68__testmultiplegenomes.RAST.CDS.4151 or Aliivibrio_sp._A24_bc68__testmultiplegenomes.RAST.CDS.4157 or Aliivibrio_sp._A24_bc68__testmultiplegenomes.RAST.CDS.286

62. Lysophospholipase L1 (2-acylglycerophosphotidate, n-C18:1)
   1-octadec-11-enoyl-sn-glycerol 3-phosphate + H2O => Glycerol 3-phosphate + H+ + octadecenoate (n-C18:1)  (cytosol)
   Genes: (Aliivibrio_sp._A24_bc68__testmultiplegenomes.RAST.CDS.3848 or Aliivibrio_sp._A24_bc68__testmultiplegenomes.RAST.CDS.3902) or (Aliivibrio_sp._A24_bc68__testmultiplegenomes.RAST.CDS.146 or Aliivibrio_sp._A24_bc68__testmultiplegenomes.RAST.CDS.1754)

63. anteisopentadecanoyl-glycerol-3-phosphate O-acyltransferase
   fa4coa,Anteiso-C15:0 CoA Anteisopentadecanoyl-CoA + Glycerol 3-phosphate + H+ => 1-anteisopentadecanoyl-sn-glycerol 3-phosphate (12-methyl-tetradecanoyl, anteiso-C15) + CoA  (cytosol)
   Genes: Aliivibrio_sp._A24_bc68__testmultiplegenomes.RAST.CDS.184

64. anteisoheptadecanoyl-glycerol-3-phosphate O-acyltransferase
   fa12coa,Anteiso-C17:0 CoA Anteisoheptadecanoyl-CoA + Glycerol 3-phosphate => 1-anteisoheptadecanoyl-sn-glycerol 3-phosphate (14-methyl-hexadecanoyl, anteiso-C17) + CoA  (cytosol)
   Genes: Aliivibrio_sp._A24_bc68__testmultiplegenomes.RAST.CDS.184

65. isotetradecanoyl-glycerol-3-phosphate O-acyltransferase
   Glycerol 3-phosphate + H+ + fa1coa,Iso-C14:0 CoA Isotetradecanoyl-CoA => 1-isotetradecanoyl-sn-glycerol 3-phosphate (12-methyl-tridecanoyl, iso-C14) + CoA  (cytosol)
   Genes: Aliivibrio_sp._A24_bc68__testmultiplegenomes.RAST.CDS.184

66. isopentadecanoyl-glycerol-3-phosphate O-acyltransferase
   Glycerol 3-phosphate + H+ + fa3coa,Iso-C15:0 CoA Isopentadecanoyl-CoA => 1-isopentadecanoyl-sn-glycerol 3-phosphate (13-methyl-tetradecanoyl, iso-C15) + CoA  (cytosol)
   Genes: Aliivibrio_sp._A24_bc68__testmultiplegenomes.RAST.CDS.184

67. isohexadecanoyl-glycerol-3-phosphate O-acyltransferase
   Glycerol 3-phosphate + H+ + fa6coa,Iso-C16:0 CoA Isohexadecanoyl-CoA => 1-isohexadecanoyl-sn-glycerol 3-phosphate (14-methyl-pentadecanoyl, iso-C16) + CoA  (cytosol)
   Genes: Aliivibrio_sp._A24_bc68__testmultiplegenomes.RAST.CDS.184

68. isoheptadecanoyl-glycerol-3-phosphate O-acyltransferase
   Glycerol 3-phosphate + fa11coa, Iso-C17:0 CoA Isoheptadecanoyl-CoA => 1-isoheptadecanoyl-sn-glycerol 3-phosphate (15-methyl-hexadecanoyl, iso-C17) + CoA  (cytosol)
   Genes: Aliivibrio_sp._A24_bc68__testmultiplegenomes.RAST.CDS.184

69. Glycerol-3-Phosphate Dehydrogenase (NAD), EC 1.1.1.8, 1.1.1.94
   Glycerol 3-phosphate + NAD+ <=> Dihydroxyacetone phosphate + H+ + NADH  (cytosol)
   Genes: Aliivibrio_sp._A24_bc68__testmultiplegenomes.RAST.CDS.270

70. Alkaline Phosphatase, EC 3.1.3, 3.1.3.1, 3.1.3.2
   Dihydroxyacetone phosphate + H2O => glycerone + phosphate  (cytosol)
   Genes: Aliivibrio_sp._A24_bc68__testmultiplegenomes.RAST.CDS.1320

71. glycerol-3-phosphate dehydrogenase (NADP), EC 1.1.1.94
   Glycerol 3-phosphate + NADP+ => Dihydroxyacetone phosphate + H+ + NADPH  (cytosol)
   Genes: Aliivibrio_sp._A24_bc68__testmultiplegenomes.RAST.CDS.270

72. glycerol-3-phosphate dehydrogenase (ubiquinone-8)
   Glycerol 3-phosphate + Ubiquinone-8 => Dihydroxyacetone phosphate + Ubiquinol-8  (cytosol)
   Genes: Aliivibrio_sp._A24_bc68__testmultiplegenomes.RAST.CDS.4164 or Aliivibrio_sp._A24_bc68__testmultiplegenomes.RAST.CDS.4171 or (Aliivibrio_sp._A24_bc68__testmultiplegenomes.RAST.CDS.4173 and Aliivibrio_sp._A24_bc68__testmultiplegenomes.RAST.CDS.4172)

73. glycerol-3-phosphate dehydrogenase (menaquinone-8)
   Glycerol 3-phosphate + Menaquinone 8 => Dihydroxyacetone phosphate + Menaquinol 8  (cytosol)
   Genes: Aliivibrio_sp._A24_bc68__testmultiplegenomes.RAST.CDS.4164 or (Aliivibrio_sp._A24_bc68__testmultiplegenomes.RAST.CDS.4172 and Aliivibrio_sp._A24_bc68__testmultiplegenomes.RAST.CDS.4173)

74. glycerol-3-phosphate dehydrogenase (demethylmenaquinone-8), EC 1.1.99.5
   2-Demethylmenaquinone 8 + Glycerol 3-phosphate => 2-Demethylmenaquinol 8 + Dihydroxyacetone phosphate  (cytosol)
   Genes: Aliivibrio_sp._A24_bc68__testmultiplegenomes.RAST.CDS.4164 or (Aliivibrio_sp._A24_bc68__testmultiplegenomes.RAST.CDS.4172 and Aliivibrio_sp._A24_bc68__testmultiplegenomes.RAST.CDS.4173)

75. glycerol 3 phosphate dehydrogenase FAD irreversible
   FAD + Glycerol 3-phosphate => Dihydroxyacetone phosphate + FADH2  (cytosol)
   Genes: Aliivibrio_sp._A24_bc68__testmultiplegenomes.RAST.CDS.4173 or Aliivibrio_sp._A24_bc68__testmultiplegenomes.RAST.CDS.4172 or Aliivibrio_sp._A24_bc68__testmultiplegenomes.RAST.CDS.4164

76. anteisopentadecanoyl-CDPdiacylglycerolsn-glycerol-3-phosphate 3-phosphatidyltransferase
   CDP-1,2-dianteisopentadecanoylglycerol (12-methyl-tetradecanoyl, anteiso-C15) + Glycerol 3-phosphate => CMP + H+ + Phosphatidylglycerophosphate (12-methyl-tetradecanoyl, anteiso-C15)  (cytosol)
   Genes: Aliivibrio_sp._A24_bc68__testmultiplegenomes.RAST.CDS.995

77. anteisopentadecanoyl-Phosphatidylglycerophosphate phosphohydrolase
   H2O + Phosphatidylglycerophosphate (12-methyl-tetradecanoyl, anteiso-C15) => Phosphatidylglycerol (12-methyl-tetradecanoyl, anteiso-C15) + phosphate  (cytosol)
   Genes: Aliivibrio_sp._A24_bc68__testmultiplegenomes.RAST.CDS.2137 or Aliivibrio_sp._A24_bc68__testmultiplegenomes.RAST.CDS.1128

78. anteisoheptadecanoyl-CDPdiacylglycerolsn-glycerol-3-phosphate 3-phosphatidyltransferase
   CDP-1,2-dianteisoheptadecanoylglycerol (14-methyl-hexadecanoyl, anteiso-C17) + Glycerol 3-phosphate => CMP + H+ + Phosphatidylglycerophosphate (14-methyl-hexadecanoyl, anteiso-C17)  (cytosol)
   Genes: Aliivibrio_sp._A24_bc68__testmultiplegenomes.RAST.CDS.995

79. anteisoheptadecanoyl-Phosphatidylglycerophosphate phosphohydrolase
   H2O + Phosphatidylglycerophosphate (14-methyl-hexadecanoyl, anteiso-C17) => Phosphatidylglycerol (14-methyl-hexadecanoyl, anteiso-C17) + phosphate  (cytosol)
   Genes: Aliivibrio_sp._A24_bc68__testmultiplegenomes.RAST.CDS.2137 or Aliivibrio_sp._A24_bc68__testmultiplegenomes.RAST.CDS.1128

80. isotetradecanoyl-CDPdiacylglycerolsn-glycerol-3-phosphate 3-phosphatidyltransferase
   CDP-1,2-diisotetradecanoylglycerol (12-methyl-tridecanoyl, iso-C14) + Glycerol 3-phosphate => CMP + H+ + Phosphatidylglycerophosphate (12-methyltridecanoyl, iso-C14)  (cytosol)
   Genes: Aliivibrio_sp._A24_bc68__testmultiplegenomes.RAST.CDS.995

81. isotetradecanoyl-Phosphatidylglycerophosphate phosphohydrolase
   H2O + Phosphatidylglycerophosphate (12-methyltridecanoyl, iso-C14) => Phosphatidylglycerol (12-methyltridecanoyl, iso-C14) + phosphate  (cytosol)
   Genes: Aliivibrio_sp._A24_bc68__testmultiplegenomes.RAST.CDS.2137 or Aliivibrio_sp._A24_bc68__testmultiplegenomes.RAST.CDS.1128

82. isopentadecanoyl-CDPdiacylglycerolsn-glycerol-3-phosphate 3-phosphatidyltransferase
   CDP-1,2-diisopentadecanoylglycerol (13-methyl-tetradecanoyl, iso-C15) + Glycerol 3-phosphate => CMP + H+ + Phosphatidylglycerophosphate (13-methyltetradecanoyl, iso-C15)  (cytosol)
   Genes: Aliivibrio_sp._A24_bc68__testmultiplegenomes.RAST.CDS.995

83. isopentadecanoyl-Phosphatidylglycerophosphate phosphohydrolase
   H2O + Phosphatidylglycerophosphate (13-methyltetradecanoyl, iso-C15) => Phosphatidylglycerol (13-methyltetradecanoyl, iso-C15) + phosphate  (cytosol)
   Genes: Aliivibrio_sp._A24_bc68__testmultiplegenomes.RAST.CDS.2137 or Aliivibrio_sp._A24_bc68__testmultiplegenomes.RAST.CDS.1128

84. isohexadecanoyl-CDPdiacylglycerolsn-glycerol-3-phosphate 3-phosphatidyltransferase
   CDP-1,2-diisohexadecanoylglycerol (14-methyl-pentadecanoyl, iso-C16) + Glycerol 3-phosphate => CMP + H+ + Phosphatidylglycerophosphate (14-methylpentadecanoyl, iso-C16)  (cytosol)
   Genes: Aliivibrio_sp._A24_bc68__testmultiplegenomes.RAST.CDS.995

Subsystem: Glycerophospholipid metabolism